Path2Models BMID000000140498: Pentose phosphate pathway
Organism: Thermus thermophilus (strain HB8 / ATCC 27634 / DSM 579)
24 reactions and 34 genes.
The model assigns no subsystems; reactions are grouped by the KEGG pathway of their KEGG reaction, so a group may be only a fragment of its pathway. Arrows are two-way because the pipeline did not curate directions.

1. D-fructose-1,6-bisphosphate D-glyceraldehyde-3-phosphate-lyase (glycerone-phosphate-forming) (MNXR2184_i), EC 4.1.2.13
   D-fructofuranose 1,6-bisphosphate(4-) ⇌ D-glyceraldehyde 3-phosphate + glycerone phosphate  (intracellular)
   Genes: fbp or fba or MetaCyc_GH8R_1815_MONOMER

2. 2-dehydro-3-deoxy-D-gluconate-6-phosphate D-glyceraldehyde-3-phosphate-lyase (MNXR1488_i), EC 4.1.2.-, 4.1.2.14
   pyruvate + D-glyceraldehyde 3-phosphate ⇌ 2-dehydro-3-deoxy-6-phosphonato-D-gluconate(3-)  (intracellular)
   Genes: TTH_RS10350

3. ATP:2-dehydro-3-deoxy-D-gluconate 6-phosphotransferase (MNXR1485_i), EC 2.7.1.45
   H(+) + 2-dehydro-3-deoxy-6-phosphonato-D-gluconate(3-) + ADP ⇌ ATP + 2-dehydro-3-deoxy-D-gluconate  (intracellular)
   Genes: kdgK or MetaCyc_GH8R_2102_MONOMER

4. 2-deoxy-D-ribose-5-phosphate acetaldehyde-lyase (D-glyceraldehyde-3-phosphate-forming) (MNXR1794_i), EC 4.1.2.4
   D-glyceraldehyde 3-phosphate + acetaldehyde ⇌ 2-deoxy-D-ribofuranose 5-phosphate(2-)  (intracellular)
   Genes: deoC or MetaCyc_GH8R_1219_MONOMER

5. R02750 (MNXR34453_i), EC 2.7.1.15
   H(+) + 2-deoxy-D-ribofuranose 5-phosphate(2-) + ADP ⇌ ATP + Deoxyribose  (intracellular)
   Genes: TTH_RS02245

6. 2-deoxy-D-ribose 1-phosphate 1,5-phosphomutase (MNXR4396_i), EC 5.4.2.7
   2-deoxy-alpha-D-ribose 1-phosphate(2-) ⇌ 2-deoxy-D-ribofuranose 5-phosphate(2-)  (intracellular)
   Genes: TTH_RS01710 or MetaCyc_GH8R_341_MONOMER

7. Sedoheptulose-7-phosphate:D-glyceraldehyde-3-phosphate glycolaldehyde transferase (MNXR56324_i), EC 2.2.1.1
   sedoheptulose 7-phosphate(2-) + D-glyceraldehyde 3-phosphate ⇌ D-xylulose 5-phosphate(2-) + D-ribose 5-phosphate  (intracellular)
   Genes: tkt or MetaCyc_GH8R_113_MONOMER

8. ATP:D-ribose-5-phosphate diphosphotransferase (MNXR55861_i), EC 2.7.6.1
   H(+) + AMP + 5-phosphoribosyl diphosphate ⇌ ATP + D-ribose 5-phosphate  (intracellular)
   Genes: TTH_RS07845 or TTH_RS08285 or MetaCyc_GH8R_1588_MONOMER or MetaCyc_GH8R_1676_MONOMER

9. D-Ribose 1,5-phosphomutase (MNXR55844_i), EC 5.4.2.2, 5.4.2.7
   alpha-D-ribose 1-phosphate(2-) ⇌ D-ribose 5-phosphate  (intracellular)
   Genes: TTH_RS01710 or TTH_RS01860 or MetaCyc_GH8R_341_MONOMER

10. ATP:D-ribose 5-phosphotransferase (MNXR57089_i), EC 2.7.1.15
   H(+) + ADP + D-ribose 5-phosphate ⇌ ATP + beta-D-ribose  (intracellular)
   Genes: TTH_RS02245

11. D-ribose-5-phosphate aldose-ketose-isomerase (MNXR55894_i), EC 5.3.1.20, 5.3.1.6
   D-ribulose 5-phosphate(2-) ⇌ D-ribose 5-phosphate  (intracellular)
   Genes: rpiA or MetaCyc_GH8R_1333_MONOMER

12. D-Ribulose-5-phosphate 3-epimerase (MNXR4653_i), EC 5.1.3.1
   D-xylulose 5-phosphate(2-) ⇌ D-ribulose 5-phosphate(2-)  (intracellular)
   Genes: rpe or MetaCyc_GH8R_111_MONOMER

13. D-Fructose 6-phosphate:D-glyceraldehyde-3-phosphate glycolaldehyde transferase (MNXR35646_i), EC 2.2.1.1
   D-xylulose 5-phosphate(2-) + D-erythrose 4-phosphate(2-) ⇌ D-glyceraldehyde 3-phosphate + beta-D-fructofuranose 6-phosphate(2-)  (intracellular)
   Genes: tkt or MetaCyc_GH8R_113_MONOMER

14. sedoheptulose-7-phosphate:D-glyceraldehyde-3-phosphate glyceronetransferase (MNXR35645_i), EC 2.2.1.2
   D-erythrose 4-phosphate(2-) + beta-D-fructofuranose 6-phosphate(2-) ⇌ sedoheptulose 7-phosphate(2-) + D-glyceraldehyde 3-phosphate  (intracellular)
   Genes: fsa or MetaCyc_GH8R_1098_MONOMER

15. D-glyceraldehyde 3-phosphate:NADP+ oxidoreductase (MNXR6972_i), EC 1.2.1.9
   H2O + NADP(+) + D-glyceraldehyde 3-phosphate ⇌ 2 H(+) + 3-phospho-D-glycerate + NADPH  (intracellular)
   Genes: TTH_RS00800 or MetaCyc_GH8R_938_MONOMER

16. ATP:D-fructose-6-phosphate 1-phosphotransferase (MNXR39694_i), EC 2.7.1.11
   H(+) + D-fructofuranose 1,6-bisphosphate(4-) + ADP ⇌ ATP + beta-D-fructofuranose 6-phosphate(2-)  (intracellular)
   Genes: pfkA or fbp or glpX or MetaCyc_GH8R_2012_MONOMER

17. D-Fructose-1,6-bisphosphate 1-phosphohydrolase (MNXR39683_i), EC 3.1.3.11
   H2O + D-fructofuranose 1,6-bisphosphate(4-) ⇌ beta-D-fructofuranose 6-phosphate(2-) + phosphate  (intracellular)
   Genes: fbp or glpX or pfkA or MetaCyc_GH8R_1482_MONOMER

18. alpha-D-Glucose 6-phosphate ketol-isomerase (MNXR35757_i), EC 5.3.1.9
   beta-D-fructofuranose 6-phosphate(2-) ⇌ alpha-D-glucose 6-phosphate(2-)  (intracellular)
   Genes: pgi or MetaCyc_GH8R_291_MONOMER

19. alpha-D-Glucose 6-phosphate ketol-isomerase (MNXR6501_i), EC 5.1.3.15, 5.3.1.9
   alpha-D-glucose 6-phosphate(2-) ⇌ beta-D-glucose 6-phosphate(2-)  (intracellular)
   Genes: pgi

20. ADP:D-fructose-6-phosphate 1-phosphotransferase (MNXR39702_i), EC 2.7.1.146
   H(+) + AMP + D-fructofuranose 1,6-bisphosphate(4-) ⇌ ADP + beta-D-fructofuranose 6-phosphate(2-)  (intracellular)
   Genes: fbp or glpX or pfkA

21. ATP:(R)-glycerate 2-phosphotransferase (MNXR2757_i), EC 2.7.1.165, 2.7.1.31
   H(+) + 2-phospho-D-glycerate + ADP ⇌ D-glycerate + ATP  (intracellular)
   Genes: MetaCyc_GH8R_518_MONOMER

22. glyceraldehyde ferredoxin oxidoreductase (MNXR18225_i), EC 1.2.7.5
   H(+) + reduced ferredoxin + D-glycerate ⇌ oxidized ferredoxin + H2O + D-glyceraldehyde  (intracellular)
   Genes: TTH_RS00800

23. ATP:D-Gluconate 6-phosphotransferase (MNXR2794_i), EC 2.7.1.12
   H(+) + 6-phosphonatooxy-D-gluconate + ADP ⇌ ATP + D-gluconate  (intracellular)
   Genes: MetaCyc_GH8R_2165_MONOMER

24. D-Glucono-1,5-lactone lactonohydrolase (MNXR5689_i), EC 3.1.1.17
   H2O + D-glucono-1,5-lactone ⇌ H(+) + D-gluconate  (intracellular)